A KEGG organism pathway
Organism: Campylobacter hyointestinalis (Prokaryotes > Bacteria > Campylobacterota > Campylobacter)
The steps and any description are KEGG's general ones. This genome's genes are matched to them by orthology.

Reaction sequence 1 (genes listed for only part of it):
1. Nitrate => Nitrite. Nitrite + Acceptor + H2O <=> Nitrate + Reduced acceptor (R00798, EC 1.7.99.-). Catalysed by nitrate reductase (cytochrome): napA (CHH_0599); nitrate reductase (cytochrome), electron transfer subunit: napB (CHH_0602).
  Alternative to step 1: Nitrate => Nitrite. 2 Ferrocytochrome + Nitrate <=> 2 Ferricytochrome + Nitrite + H2O (R03071, EC 1.9.6.1). Catalysed by nitrate reductase (cytochrome): napA.
2. Nitrite => Nitric oxide. Reaction R00783 or R00785. No gene is listed for this step.
3. Nitric oxide => Nitrous oxide. Reaction R00294. No gene is listed for this step.
4. Nitrous oxide => Nitrogen. Nitrogen + 2 Ferricytochrome c + H2O <=> Nitrous oxide + 2 Ferrocytochrome c + 2 H+ (R02804, EC 1.7.2.4). Catalysed by nitrous-oxide reductase: nosZ (CHH_0462).

Further reactions:
  Hydroxylamine => Nitrite. Hydroxylamine + H2O + 4 Ferricytochrome c <=> Nitrite + 4 Ferrocytochrome c + 5 H+ (R10164, EC 1.7.2.6). Catalysed by hydroxylamine dehydrogenase: CHH_0728.
  Nitrite => Ammonia. Ammonia + 2 H2O + 6 Ferricytochrome c <=> Nitrite + 6 Ferrocytochrome c + 6 H+ (R05712, EC 1.7.2.2). Catalysed by cytochrome c nitrite reductase small subunit: nrfH (CHH_1252).

Name of this pathway: Nitrogen cycle - Campylobacter hyointestinalis
KEGG pathway chyo01310
Class: Pathway map
